Terpenoid backbone biosynthesis in Staphylococcus aureus subsp. aureus N315
Subsystem of 158879.11 (emmamglass/PATHGENN), a genome-scale metabolic model of Staphylococcus aureus subsp. aureus N315. It holds 13 reactions and 11 genes.
The model file names no subsystems; reactions are grouped by the subsystem or pathway that their identifiers have in BiGG, VMH, KEGG or MetaCyc, so a group may be only a fragment of its pathway.
The model names genes by KEGG entries, such as sau:SA0453. These are probably homologs, not this organism's own genes.

1. Cdp-Me Kinase (rxn27525_c), EC 2.7.1.148
   4--cytidine5-diphospho-2-C-methyl-D-erythritol + ATP ⇌ 2-phospho-4--cytidine5-diphospho-2-C-methyl-D-erythritol + ADP + H+  (cytosol)
   Genes: sau:SA0453

2. (E)-4-hydroxy-3-methylbut-2-en-1-yl diphosphate reductase (rxn26481_c), EC 1.17.1.2
   1-Hydroxy-2-methyl-2-butenyl 4-diphosphate + NADH + H+ → H2O + NAD + DMAPP  (cytosol)
   Genes: sth:STH1670 or piv:NCTC13079_00754

3. (2E,6E)-farnesyl diphosphate synthetase (rxn38135_c), EC 2.5.1.1
   DMAPP + Isopentenyldiphosphate → PPi + H+ + Geranyldiphosphate  (cytosol)
   Genes: sau:SA1352

4. (2E,6E)-farnesyl diphosphate synthase (rxn38104_c), EC 2.5.1.10
   Geranyldiphosphate + Isopentenyldiphosphate → Farnesyldiphosphate + PPi + H+  (cytosol)
   Genes: sau:SA1352

5. Trans,Trans-Farnesyl-Diphosphate:Isopentenyl-Diphosphate Farnesyltranstransferase (rxn38099_c), EC 2.5.1.29
   Isopentenyldiphosphate + Farnesyldiphosphate → Geranylgeranyl diphosphate + PPi + H+  (cytosol)
   Genes: sau:SA1352

6. Heppp Synthase (rxn29019_c), EC 2.5.1.30
   4 Isopentenyldiphosphate + Farnesyldiphosphate → all-trans-Heptaprenyl diphosphate + 4 PPi + 4 H+  (cytosol)
   Genes: sje:AAV35_14170 or sau:SA1302

7. Isopentenylpyrophosphate Isomerase (rxn19936_c), EC 5.3.3.2
   Isopentenyldiphosphate ⇌ DMAPP  (cytosol)
   Genes: sau:SA2136

8. (E)-4-hydroxy-3-methylbut-2-en-1-yl diphosphate reductase (rxn19956_c), EC 1.17.1.2
   NADPH + H+ + 1-Hydroxy-2-methyl-2-butenyl 4-diphosphate → H2O + NADP + Isopentenyldiphosphate  (cytosol)
   Genes: sth:STH1670 or piv:NCTC13079_00754

9. Di-Trans,Poly-Cis-Decaprenyl-Diphosphate:Isopentenyl-Diphosphate (rxn32376_c), EC 2.5.1.31
   trans,trans,cis-Geranylgeranyl diphosphate + 7 Isopentenyldiphosphate → Bactoprenyl diphosphate + 7 PPi + 7 H+  (cytosol)
   Genes: sau:SA1103

10. Hydroxymethylglutaryl-Coa Reductase (rxn37685_c), EC 1.1.1.88
   Mevalonic acid + 2 NAD + CoA ⇌ 2 NADH + 2 H+ + HMG-CoA  (cytosol)
   Genes: sau:SA2333

11. ATP:(R)-mevalonate 5-phosphotransferase (rxn01607_c), EC 2.7.1.36
   ATP + Mevalonic acid ⇌ 5-phosphomevalonate + ADP + H+  (cytosol)

12. Atp:(R)-5-Phosphomevalonate Phosphotransferase (rxn20592_c), EC 2.7.4.2
   5-phosphomevalonate + ATP + H+ ⇌ 5-diphosphomevalonate + ADP  (cytosol)
   Genes: sau:SA0549

13. Atp:(R)-5-Diphosphomevalonate Carboxy-Lyase (Adding Atp; Isopentenyl-Diphosphate-Forming) (rxn00829_c), EC 4.1.1.33
   5-diphosphomevalonate + ATP → Isopentenyldiphosphate + ADP + Phosphate + CO2  (cytosol)
   Genes: sau:SA0548

Genes: sau:SA0549, sau:SA0548, sau:SA1352, sau:SA1103, sje:AAV35_14170, sau:SA1302, sau:SA0453, sth:STH1670, piv:NCTC13079_00754, sau:SA2333, sau:SA2136